One subsystem of AGORA2 Escherichia coli KTE18, a genome-scale metabolic model of Escherichia coli KTE18, version 2.01: 27 reactions and 30 genes.

1. 1,4-beta-D-Glucan glucohydrolase, EC 3.2.1.21
   cellobiose + H2O → 2 D-glucose  (cytosol)
   Genes: WP_000871487.1

2. beta-glucosidase (methyl-alpha-D-glucoside), EC 3.2.1.21
   H2O + alpha-Methyl-D-glucoside ⇌ D-glucose + methanol  (cytosol)
   Genes: WP_000871487.1

3. beta-glucosidase, EC 3.2.1.21
   H2O + beta-Methylglucoside ⇌ D-glucose + methanol  (cytosol)
   Genes: WP_000871487.1

4. Maltose phosphorylase, EC 2.4.1.8
   Maltose + phosphate ⇌ beta D-Glucose 1-phosphate + D-glucose  (cytosol)
   Genes: WE3_RS13625 and WE3_RS13625

5. alpha,alpha-Trehalose:orthophosphate beta-D-glucosyltransferase, EC 2.4.1.64
   phosphate + Trehalose ⇌ beta D-Glucose 1-phosphate + D-glucose  (cytosol)
   Genes: WE3_RS13625 and WE3_RS13625

6. Sucrose:sucrose 1F-beta-D-fructosyltransferase
   2 Sucrose ⇌ 1F-beta-D-Fructosylsucrose + D-glucose  (cytosol)
   Genes: WE3_RS15635 or WP_001298298.1

7. beta-glucoside kinase, cellobiose kinase
   ATP + cellobiose → 6-Phospho-beta-D-glucosyl-(1,4)-D-glucose + ADP + H+  (cytosol)
   Genes: WE3_RS14885 or WP_001116605.1

8. glycogen synthase (ADPGlc), EC 2.4.1.21
   ADP alpha-D-glucoside(2-) → ADP + Glycogen + H+  (cytosol)
   Genes: WE3_RS03465

9. glycogen phosphorylase
   Glycogen + phosphate → D-Glucose 1-phosphate  (cytosol)
   Genes: (WE3_RS03530 or WP_001525838.1) or (WE3_RS03470 or WP_000993445.1)

10. 3 phospho D glyceroyl phosphate alpha D glucose 1 phosphate 6 phosphotransferase
   3-Phospho-D-glyceroyl phosphate + D-Glucose 1-phosphate → 3-Phospho-D-glycerate + Alpha-D-Glucose 1,6-bisphosphate  (cytosol)
   Genes: WE3_RS00750

11. D Glucose 1 phosphate D glucose 1 phosphate 6 phosphotransferase irreversible
   2 D-Glucose 1-phosphate + H+ → Alpha-D-Glucose 1,6-bisphosphate + D-glucose  (cytosol)
   Genes: WP_032144159.1

12. Maltodextrin phosphorylase (maltopentaose), EC 2.4.1.1
   maltopentaose + phosphate ⇌ D-Glucose 1-phosphate + Maltotetraose  (cytosol)
   Genes: WE3_RS03530 or WP_001525838.1

13. Maltodextrin phosphorylase (maltohexaose), EC 2.4.1.1
   Maltohexaose + phosphate ⇌ D-Glucose 1-phosphate + maltopentaose  (cytosol)
   Genes: WP_001525838.1 or WE3_RS03530

14. Maltodextrin phosphorylase (maltoheptaose), EC 2.4.1.1
   maltoheptaose + phosphate ⇌ D-Glucose 1-phosphate + Maltohexaose  (cytosol)
   Genes: WE3_RS03530 or WP_001525838.1

15. Amylomaltase (maltohexaose), EC 2.4.1.25
   Maltose + Maltohexaose → D-glucose + maltoheptaose  (cytosol)
   Genes: WE3_RS03535

16. Amylomaltase (maltopentaose), EC 2.4.1.25
   Maltose + maltopentaose → D-glucose + Maltohexaose  (cytosol)
   Genes: WE3_RS03535

17. Amylomaltase (maltotetraose), EC 2.4.1.25
   Maltose + Maltotetraose → D-glucose + maltopentaose  (cytosol)
   Genes: WE3_RS03535

18. maltose-6-phosphate hydrolase, EC 3.2.1.122
   H2O + Maltose 6-phosphate → D-Glucose 6-phosphate + D-glucose  (cytosol)

19. alpha,alpha-trehalose-phosphate synthase (UDP-forming), EC 2.4.1.15
   D-Glucose 6-phosphate + UDPglucose → H+ + alpha,alpha-Trehalose 6-phosphate + UDP  (cytosol)
   Genes: WE3_RS11365

20. trehalose-6-phosphate hydrolase, EC 3.2.1.93
   H2O + alpha,alpha-Trehalose 6-phosphate → D-Glucose 6-phosphate + D-glucose  (cytosol)
   Genes: WE3_RS21395

21. trehalose-phosphatase, EC 3.1.3.12
   H2O + alpha,alpha-Trehalose 6-phosphate → phosphate + Trehalose  (cytosol)
   Genes: WE3_RS11360

22. maltose trehalose isomerase, EC 5.4.99.16
   Trehalose ⇌ Maltose  (cytosol)
   Genes: WE3_RS06105

23. Amylomaltase (maltotriose), EC 2.4.1.25
   Maltose + maltotriose → D-glucose + Maltotetraose  (cytosol)
   Genes: WE3_RS03535

24. Alpha-Glucosidase, EC 3.2.1.20
   H2O + Maltose → 2 D-glucose  (cytosol)
   Genes: (WP_001525712.1 or WP_001523564.1) or WE3_RS18205

25. maltose O-acetyltransferase, EC 2.3.1.79
   Acetyl-CoA + Maltose ⇌ Acetyl-maltose + CoA  (cytosol)
   Genes: WE3_RS17930 or WP_001524178.1

26. Alpha, Alpha-Trehalase, EC 3.2.1.28
   H2O + Trehalose → 2 D-glucose  (cytosol)
   Genes: (WP_000934214.1 or WP_001524570.1 or WE3_RS14225) or WE3_RS02990 or (WP_001524743.1 or WE3_RS12690)

27. UDPglucose Pyrophosphohydrolase, EC 3.6.1.45, 3.6.1.8, 3.6.1.9
   H2O + UDPglucose → D-Glucose 1-phosphate + 2 H+ + UMP  (cytosol)
   Genes: WE3_RS17825

Subsystem: Starch and sucrose metabolism